D-Glutamine and D-glutamate metabolism in Listeria monocytogenes La111
Subsystem of Path2Models BMID000000142253, a genome-scale metabolic model of Listeria monocytogenes La111. It holds 6 reactions and 9 genes.
The model assigns no subsystems; reactions are grouped by the KEGG pathway of their KEGG reaction, so a group may be only a fragment of its pathway. Arrows are two-way because the pipeline did not curate directions.

reaction | equation | compartment | EC | gene rule | PMID
UDP-N-acetylmuramoyl-L-alanine:D-glutamate ligase(ADP-forming) | H(+) + ADP + phosphate + UDP-N-acetylmuramoyl-L-alanyl-D-glutamate(4-) <=> UDP-N-acetylmuramoyl-L-alaninate(3-) + ATP + D-glutamate | intracellular | 6.3.2.9 | BN418_2450 | -
glutamate racemase | L-glutamate <=> D-glutamate | intracellular | 5.1.1.3 | BN418_1460 | -
UDP-N-acetylmuramate:L-alanine ligase (ADP-forming) | H(+) + UDP-N-acetylmuramoyl-L-alaninate(3-) + ADP + phosphate <=> ATP + L-alanine zwitterion + UDP-N-acetyl-alpha-D-muramate | intracellular | 6.3.2.8 | BN418_1887 | -
L-Glutamine amidohydrolase | H2O + L-glutamine zwitterion <=> NH4(+) + L-glutamate | intracellular | 1.4.1.13, 1.4.7.1, 3.5.1.2, 3.5.1.38, 4.3.3.6, 6.3.5.4, 6.3.5.5 | BN418_1535 | -
L-Glutamate:NADP+ oxidoreductase (deaminating) | H2O + NADP(+) + L-glutamate <=> H(+) + NH4(+) + 2-oxoglutarate + NADPH | intracellular | 1.4.1.13, 1.4.1.2, 1.4.1.3, 1.4.1.4 | BN418_0642 or BN418_2074 or BN418_2078 or BN418_2081 or BN418_2279 | -
L-glutamate:NAD+ oxidoreductase (deaminating) | H2O + NAD(+) + L-glutamate <=> H(+) + NADH(2-) + NH4(+) + 2-oxoglutarate | intracellular | 1.4.1.2, 1.4.1.3, 1.4.1.4 | BN418_0642 or BN418_2074 or BN418_2078 or BN418_2081 or BN418_2279 | -

Genes: BN418_0642, BN418_2074, BN418_2078, BN418_2081, BN418_2279, BN418_1887, BN418_2450, BN418_1460, BN418_1535